One subsystem of CL_bin_4_pep (JianfengLiu1/Biohydrogen_GEMs_iMeta), a genome-scale metabolic model of an organism or community that the file does not name: 7 reactions.
The model file names no subsystems; reactions are grouped by the subsystem or pathway that their identifiers have in BiGG, VMH, KEGG or MetaCyc, so a group may be only a fragment of its pathway.

Boundary reactions, extracellular space, leaves the system: Hydroxylamine.

Boundary reactions, cytosol, leaves the system: Isobutanol; Isobutyric acid; Isovalerate.

Boundary reactions, extracellular space, both ways: (R)-Pantothenate; Thiamin; Trimethylamine.

Subsystem: Transport of unknown mechanism